Lactobacillus plantarum strain RI-139 (Tjmoutinho/Lactobacillus): Histidine metabolism
Organism: Lactiplantibacillus plantarum
15 reactions and 15 genes.
The model file names no subsystems; reactions are grouped by the subsystem or pathway that their identifiers have in BiGG, VMH, KEGG or MetaCyc, so a group may be only a fragment of its pathway.

- 2-Oxoglutarate + L-histidinol-phosphate <=> L-Glutamate + imidazole acetol-phosphate in the cytosol. 5-Amino-2-oxopentanoate:2-oxoglutarate aminotransferase (EC 2.6.1.9), encoded by 1590_._377_._peg_._580.
- L-Glutamate + Formamide => H2O + N-Formimino-L-glutamate in the cytosol. N-Formimino-L-glutamate formiminohydrolase (EC 3.5.3.8), encoded by 1590_._377_._peg_._1450.
- L-Glutamate + 5-Formiminotetrahydrofolate <=> Tetrahydrofolate + N-Formimino-L-glutamate in the cytosol. 5-Formiminotetrahydrofolate:L-glutamate N-formiminotransferase (EC 2.1.2.5), encoded by 1590_._377_._peg_._2440.
- ATP + PRPP => PPi + H+ + Phosphoribosyl-ATP in the cytosol. 1-(5-phospho-D-ribosyl)-ATP:diphosphate phospho-alpha-D-ribosyl-transferase (EC 2.4.2.17), encoded by 1590_._377_._peg_._571.
- H2O + Phosphoribosyl-ATP => PPi + 2 H+ + Phosphoribosyl-AMP in the cytosol. Phosphoribosyl-ATP pyrophosphohydrolase (EC 3.6.1.31), encoded by 1590_._377_._peg_._578 and 1590_._377_._peg_._579.
- H2O + Phosphoribosyl-AMP <=> phosphoribosylformiminoaicar-phosphate in the cytosol. 1-(5-phospho-D-ribosyl)-AMP 1,6-hydrolase (EC 3.5.4.19), encoded by 1590_._377_._peg_._578 and 1590_._377_._peg_._579.
- H+ + phosphoribosylformiminoaicar-phosphate <=> phosphoribulosylformimino-AICAR-phosphate in the cytosol. N-(5'-Phospho-D-ribosylformimino)-5-amino-1- (5''-phospho-D-ribosyl)-4-imidazolecarboxamide ketol-isomerase (EC 5.3.1.16), encoded by 1590_._377_._peg_._576.
- L-Glutamine + phosphoribulosylformimino-AICAR-phosphate => L-Glutamate + 2 H+ + D-erythro-imidazol-glycerol-phosphate + AICAR in the cytosol. Imidazole-glycerol-3-phosphate synthase (EC 2.4.2.-, 4.1.3.-, 4.3.2.10), encoded by 1590_._377_._peg_._577.
- D-erythro-imidazol-glycerol-phosphate => H2O + imidazole acetol-phosphate in the cytosol. D-erythro-1-(Imidazol-4-yl)glycerol 3-phosphate hydro-lyase (EC 4.2.1.19), encoded by 1590_._377_._peg_._574 or 1590_._377_._peg_._1018.
- H2O + L-histidinol-phosphate => Phosphate + L-Histidinol in the cytosol. L-Histidinol-phosphate phosphohydrolase (EC 3.1.3.15), encoded by 1590_._377_._peg_._570.
- NAD + L-Histidinol <=> NADH + H+ + L-Histidinal in the cytosol. L-Histidinol:NAD+ oxidoreductase (EC 1.1.1.23), encoded by 1590_._377_._peg_._573 or 1590_._377_._peg_._573.
- H2O + NAD + L-Histidinal => NADH + 2 H+ + L-Histidine in the cytosol. L-Histidinal:NAD+ oxidoreductase (EC 1.1.1.23), encoded by 1590_._377_._peg_._573 or 1590_._377_._peg_._573.
- H2O + Anserine <=> beta-Alanine + 1-Methylhistidine in the cytosol. beta-Alanyl-N(pai)-methyl-L-histidine hydrolase (EC 3.4.13.20, 3.4.13.5), encoded by 1590_._377_._peg_._3290.
- H2O + N-Formyl-L-aspartate <=> L-Aspartate + Formate in the cytosol. N-Formyl-L-aspartate amidohydrolase (EC 3.5.1.15, 3.5.1.8), encoded by 1590_._377_._peg_._528.
- H2O + NAD + Imidazole acetaldehyde => NADH + 2 H+ + 4-Imidazoleacetate in the cytosol. Imidazole acetaldehyde:NAD+ oxidoreductase (EC 1.2.1.3), encoded by 1590_._377_._peg_._46.

Genes: 1590_._377_._peg_._580, 1590_._377_._peg_._571, 1590_._377_._peg_._570, 1590_._377_._peg_._573, 1590_._377_._peg_._578, 1590_._377_._peg_._579, 1590_._377_._peg_._3290, 1590_._377_._peg_._576, 1590_._377_._peg_._528, 1590_._377_._peg_._577, 1590_._377_._peg_._46, 1590_._377_._peg_._1450, 1590_._377_._peg_._574, 1590_._377_._peg_._1018, 1590_._377_._peg_._2440